Pentose phosphate pathway in Pseudomonas putida KT2440
Subsystem of RA1 (SystemsBioinformatics/pub-data), a genome-scale metabolic model of Pseudomonas putida KT2440. It holds 28 reactions and 45 genes.

reaction | equation | compartment | EC | gene rule | PMID
R00305: D-glucose:quinone 1-oxidoreductase | D-Glucose + Quinone <-> D-Glucono-1,5-lactone + Hydroquinone (C15603) | system | 1.1.5.9 | PP_1661 | -
R01520: beta-D-Glucose:NAD+ 1-oxoreductase | NAD+ + beta-D-Glucose <-> NADH + H+ + D-Glucono-1,5-lactone | system | 1.1.1.47 | PP_1914 or PP_2783 or PP_1946 or PP_1852 or PP_1953 or PP_3926 or PP_3073 or PP_2784 or PP_2723 or PP_3547 or PP_2794 or PP_1817 or PP_2002 or PP_1951 or PP_2503 | -
R01521: beta-D-Glucose:NADP+ 1-oxoreductase | NADP+ + beta-D-Glucose <-> NADPH + H+ + D-Glucono-1,5-lactone | system | 1.1.1.47 | PP_1914 or PP_2783 or PP_1946 or PP_1852 or PP_1953 or PP_3926 or PP_3073 or PP_2784 or PP_2723 or PP_3547 or PP_2794 or PP_1817 or PP_2002 or PP_1951 or PP_2503 | -
R06620: D-glucose:ubiquinone oxidoreductase | D-Glucose + Ubiquinone <-> D-Glucono-1,5-lactone + Ubiquinol | system | 1.1.5.2 | PP_1444 or PP_3569 | -
R01051: ATP:D-ribose 5-phosphotransferase | ATP + D-Ribose <-> ADP + D-Ribose 5-phosphate | system | 2.7.1.15 | PP_2458 | -
R01049: ATP:D-ribose-5-phosphate diphosphotransferase | ATP + D-Ribose 5-phosphate <-> AMP + 5-Phospho-alpha-D-ribose 1-diphosphate | system | 2.7.6.1 | PP_0722 or PP_2744 | -
R01056: D-ribose-5-phosphate aldose-ketose-isomerase | D-Ribose 5-phosphate <-> D-Ribulose 5-phosphate | system | 5.3.1.6 | PP_5150 | -
R01528: 6-phospho-D-gluconate:NADP+ 2-oxidoreductase (decarboxylating) | NADP+ + 6-Phospho-D-gluconate <-> NADPH + CO2 + H+ + D-Ribulose 5-phosphate | system | 1.1.1.44, 1.1.1.351 | PP_4043 | -
R01529: D-Ribulose-5-phosphate 3-epimerase | D-Ribulose 5-phosphate <-> D-Xylulose 5-phosphate | system | 5.1.3.1 | PP_0415 | -
R01641: sedoheptulose-7-phosphate:D-glyceraldehyde-3-phosphate glycolaldehyde transferase | D-Glyceraldehyde 3-phosphate + Sedoheptulose 7-phosphate <-> D-Ribose 5-phosphate + D-Xylulose 5-phosphate | system | 2.2.1.1 | PP_4965 | -
R01057: D-Ribose 1,5-phosphomutase | alpha-D-Ribose 1-phosphate <-> D-Ribose 5-phosphate | system | 5.4.2.2, 5.4.2.7 | PP_3578 or PP_1777 or PP_5288 | -
R01830: beta-D-Fructose 6-phosphate:D-glyceraldehyde-3-phosphate glycolaldehyde transferase | D-Glyceraldehyde 3-phosphate + beta-D-Fructose 6-phosphate <-> D-Xylulose 5-phosphate + D-Erythrose 4-phosphate | system | 2.2.1.1 | PP_4965 | -
R01827: sedoheptulose-7-phosphate:D-glyceraldehyde-3-phosphate glyceronetransferase | D-Glyceraldehyde 3-phosphate + Sedoheptulose 7-phosphate <-> D-Erythrose 4-phosphate + beta-D-Fructose 6-phosphate | system | 2.2.1.2 | PP_2168 | -
R10221: 6-phospho-D-gluconate:NAD+ 2-oxidoreductase (decarboxylating) | NAD+ + 6-Phospho-D-gluconate <-> NADH + CO2 + H+ + D-Ribulose 5-phosphate | system | 1.1.1.343, 1.1.1.351 | PP_4043 | -
R01737: ATP:D-Gluconate 6-phosphotransferase | ATP + D-Gluconic acid <-> ADP + 6-Phospho-D-gluconate | system | 2.7.1.12 | PP_3416 | -
R02032: 6-Phospho-2-dehydro-D-gluconate:NAD+ 2-oxidoreductase | NAD+ + 6-Phospho-D-gluconate <-> NADH + H+ + 6-Phospho-2-dehydro-D-gluconate | system | 1.1.1.43 | PP_3376 or PP_1261 | -
R02034: 6-phospho-D-gluconate:NADP+ 2-oxidoreductase | NADP+ + 6-Phospho-D-gluconate <-> NADPH + H+ + 6-Phospho-2-dehydro-D-gluconate | system | 1.1.1.43 | PP_3376 or PP_1261 | -
R02658: ATP:2-dehydro-D-gluconate 6-phosphate | ATP + 2-Keto-D-gluconic acid <-> ADP + 6-Phospho-2-dehydro-D-gluconate | system | 2.7.1.13 | PP_3378 | -
R02035: 6-Phospho-D-glucono-1,5-lactone lactonohydrolase | H2O + D-Glucono-1,5-lactone 6-phosphate <-> 6-Phospho-D-gluconate | system | 3.1.1.31 | PP_1023 or PP_2021 | -
R02036: 6-Phospho-D-gluconate hydro-lyase(2-dehydro-3-deoxy-6-phospho-D-gluconate-forming) | 6-Phospho-D-gluconate <-> H2O + 2-Dehydro-3-deoxy-6-phospho-D-gluconate | system | 4.2.1.12 | PP_1010 | -
R05605: 2-dehydro-3-deoxy-6-phospho-D-gluconate D-glyceraldehyde-3-phosphate-lyase (pyruvate-forming) | 2-Dehydro-3-deoxy-6-phospho-D-gluconate <-> Pyruvate + D-Glyceraldehyde 3-phosphate | system | 4.1.2.14, 4.1.2.55 | PP_1024 | -
R01739: D-gluconate:NADP+ 2-oxidoreductase | NADP+ + D-Gluconic acid <-> NADPH + H+ + 2-Keto-D-gluconic acid | system | 1.1.1.215 | PP_3376 or PP_1261 | -
R01741: D-Gluconate:(acceptor) 2-oxidoreductase | FAD + D-Gluconic acid <-> FADH2 + 2-Keto-D-gluconic acid | system | 1.1.99.3 | PP_3383 or PP_3384 | -
R02736: beta-D-glucose-6-phosphate:NADP+ 1-oxoreductase | NADP+ + beta-D-Glucose 6-phosphate <-> NADPH + H+ + D-Glucono-1,5-lactone 6-phosphate | system | 1.1.1.49, 1.1.1.363 | PP_5351 or PP_1022 or PP_4042 | -
R10907: beta-D-glucose-6-phosphate:NAD+ 1-oxidoreductase | NAD+ + beta-D-Glucose 6-phosphate <-> NADH + H+ + D-Glucono-1,5-lactone 6-phosphate | system | 1.1.1.363, 1.1.1.388 | PP_5351 or PP_1022 or PP_4042 | -
R02750: Deoxyribokinase | ADP + 2-Deoxy-D-ribose 5-phosphate <-> ATP + Deoxyribose | system | 2.7.1.15 | PP_2458 | -
R06836: ATP:ribose-1,5-bisphosphate phosphotransferase | ATP + D-Ribose 1,5-bisphosphate -> ADP + 5-Phospho-alpha-D-ribose 1-diphosphate | system | 2.7.4.23 | PP_4469 | -
R08572: ATP:(R)-glycerate 2-phosphotransferase | ATP + D-Glycerate <-> ADP + 2-Phospho-D-glycerate | system | 2.7.1.165 | PP_3178 or PP_4300 | -